Reactions with no subsystem in Staphylococcus aureus M1061
Subsystem of AGORA2 Staphylococcus aureus M1061, a genome-scale metabolic model of Staphylococcus aureus M1061, version 2.01. It holds 13 reactions and 19 genes.

1. ATP synthase (four protons for one ATP) (ATPS4), EC 3.6.3.14
   ADP [cytosol] + 4 H+ [extracellular space] + phosphate [cytosol] -> ATP [cytosol] + H2O [cytosol] + 3 H+ [cytosol]
   Genes: WUW_RS17530 and WUW_RS17540 and WUW_RS17535 and WUW_RS17520 and unknown genes and WUW_RS17525 and unknown gene

2. cytochrome oxidase bd (ubiquinol-8: 2 protons) (CYTBD), EC 1.10.3.14
   2 H+ [cytosol] + 0.5 O2 [cytosol] + Ubiquinol-8 [cytosol] -> H2O [cytosol] + 2 H+ [extracellular space] + Ubiquinone-8 [cytosol]
   Genes: 1169261.3.1509.peg or 1169261.3.1510.peg

3. hydrogenase (ubiquinone-8: 2 protons) (HYD1), EC 1.12.99.6
   Hydrogen [cytosol] + 2 H+ [cytosol] + Ubiquinone-8 [cytosol] -> 2 H+ [extracellular space] + Ubiquinol-8 [cytosol]
   Genes: unknown genes and WUW_RS11790 and unknown genes

4. NADH dehydrogenase (ubiquinone-8 ) (NADH5), EC 1.6.5.3
   H+ + NADH + Ubiquinone-8 -> NAD+ + Ubiquinol-8  (cytosol)
   Genes: (WUW_RS11085 or WUW_RS11070) or WUW_RS08790

5. Nitrate reductase (Ubiquinol-8) (NO3R1), EC 1.7.99.4
   2 H+ [cytosol] + Nitrate [cytosol] + Ubiquinol-8 [cytosol] -> H2O [cytosol] + 2 H+ [extracellular space] + Nitrite [cytosol] + Ubiquinone-8 [cytosol]
   Genes: 1169261.3.230_3.peg or 1169261.3.231_4.peg or 1169261.3.232_2.peg or 1169261.3.233_1.peg

6. Cytochrome oxidase, proton pump (Menaquinol) (CYOmq), EC 1.10.3.12
   4 H+ [cytosol] + Menaquinol 8 [cytosol] + 0.5 O2 [cytosol] -> H2O [cytosol] + 4 H+ [extracellular space] + Menaquinone 8 [cytosol]
   Genes: 1169261.3.1481_10.peg or 1169261.3.1482_9.peg or 1169261.3.1483_11.peg or 1169261.3.1484_12.peg

7. NADH dehydrogenase (menaquinone-8 & 0 protons) (NADH10), EC 1.6.5.3
   H+ + Menaquinone 8 + NADH -> Menaquinol 8 + NAD+  (cytosol)
   Genes: (WUW_RS11070 or WUW_RS11085) or WUW_RS08790

8. cytochrome oxidase bd (menaquinol-8: 2 protons) (CYTBD2), EC 1.10.3.12
   2 H+ [cytosol] + Menaquinol 8 [cytosol] + 0.5 O2 [cytosol] -> H2O [cytosol] + 2 H+ [extracellular space] + Menaquinone 8 [cytosol]
   Genes: 1169261.3.1509.peg or 1169261.3.1510.peg

9. bio1
   0.0079397 10-Formyltetrahydrofolate + 0.0079397 2-Demethylmenaquinone 8 + 0.0079397 5-Methyltetrahydrofolate + 0.0079397 acyl carrier protein + 0.0018061 Peptidoglycan polymer (n subunits) + 0.0079397 Adenosylcobalamin + 0.0018061 Anteisoheptadecanoyllipoteichoic acid (n=24), linked, unsubstituted + 0.0018061 Anteisoheptadecanoyllipoteichoic acid (n=24), linked, N-acetyl-D-glucosamine + 0.0018061 Anteisoheptadecanoyllipoteichoic acid (n=24), linked, D-alanine substituted + 0.0018061 Anteisoheptadecanoyllipoteichoic acid (n=24), linked, glucose substituted + 0.26756 L-alanine + 0.0079397 S-Adenosyl-L-methionine + 0.1934 L-arginine + 0.14833 L-asparagine + 0.14833 L-aspartate + 41.2914 ATP + 0.0079397 calcium(2+) + 0.0079397 Chloride + 0.0085871 cardiolipin (tetraoctadecanoyl, n-C18:0) + 0.0085871 cardiolipin (14-methyl-hexadecanoyl, anteiso-C17) + 0.0085871 cardiolipin (15-methyl-hexadecanoyl, iso-C17) + 0.0079397 CoA + 0.0079397 Co2+ + 0.026124 CTP + 0.0079397 Cu2+ + 0.056954 L-cysteine + 0.017901 dATP + 0.0089773 dCTP + 0.0089773 dGTP + DNA replication + 0.017901 dTTP + 0.0079397 FAD + 0.0079397 Fe2+ + 0.0079397 Fe3+ + 0.261 L-glutamine + 0.261 L-glutamate + 0.40933 Glycine + 0.0018061 glycerol teichoic acid (n=45), linked, unsubstituted + 0.0018061 glycerol teichoic acid (n=45), linked, D-ala substituted + 0.0018061 glycerol teichoic acid (n=45), linked, glucose substituted + 0.0079397 Reduced glutathione + 0.042403 GTP + 41.257 H+ + 0.081948 L-histidine + 0.0018061 Isoheptadecanoyllipoteichoic acid (n=24), linked, unsubstituted + 0.0018061 Isoheptadecanoyllipoteichoic acid (n=24), linked, N-acetyl-D-glucosamine + 0.0018061 Isoheptadecanoyllipoteichoic acid (n=24), linked, D-alanine substituted + 0.0018061 Isoheptadecanoyllipoteichoic acid (n=24), linked, glucose substituted + 0.27043 L-isoleucine + 0.0079397 potassium + 0.34746 L-leucine + 0.3237 L-lysine + 0.1135 L-methionine + 0.0079397 magnesium + 0.0079397 Mn2+ + 0.0079397 Menaquinone 8 + 0.0079397 NAD+ + 0.0079397 NADP+ + 0.0085871 phosphatidylethanolamine (dioctadecanoyl, n-C18:0) + 0.0085871 Phosphatidylethanolamine (14-methyl-hexadecanoyl, anteiso-C17) + 0.0085871 Phosphatidylethanolamine (15-methyl-hexadecanoyl, iso-C17) + 0.0085871 Phosphatidylglycerol (dioctadecanoyl, n-C18:0) + 0.0085871 Phosphatidylglycerol (14-methyl-hexadecanoyl, anteiso-C17) + 0.0085871 Phosphatidylglycerol (15-methyl-hexadecanoyl, iso-C17) + 0.17619 L-phenylalanine + 0.0079397 Protoheme + 0.16103 L-proline + Protein biosynthesis + 0.0079397 Putrescine + 0.0079397 Pyridoxal 5-phosphate + 0.0079397 Ubiquinone-8 + 0.0079397 Riboflavin + RNA transcription + 0.21675 L-serine + 0.0079397 Siroheme + 0.0079397 sulfate + 0.0079397 Spermidine + 0.0018061 Stearoyllipoteichoic acid (n=24), linked, unsubstituted + 0.0018061 Stearoyllipoteichoic acid (n=24), linked, N-acetyl-D-glucosamine + 0.0018061 Stearoyllipoteichoic acid (n=24), linked, D-alanine substituted + 0.0018061 Stearoyllipoteichoic acid (n=24), linked, glucose substituted + 0.0018061 minor teichoic acid (acetylgalactosamine glucose phosphate, n=30) + 0.001806 teichuronic acid (GlcA + GalNac, 45 repeating unit) + 0.0079397 5,6,7,8-Tetrahydrofolate + 0.0079397 Thiamine diphosphate + 0.18684 L-threonine + 0.054496 L-tryptophan + 0.11104 L-tyrosine + 0.0018061 Undecaprenyl diphosphate + 0.001806 UDP-D-glucuronate + 0.028225 UTP + 0.30772 L-valine + 0.0079397 Zinc -> 0.0072242 Peptidoglycan polymer (n-1 subunits) + 41.257 ADP + 0.0079397 apoprotein + Produced biomass + 0.0079397 Cobinamide + 0.0079397 5,6-Dimethylbenzimidazole + 45.354 H2O + 41.2491 phosphate + 0.1849 Diphosphate  (cytosol)

10. Nitrate reductase (Menaquinol-8) (NO3R2), EC 1.7.99.4
   2 H+ [cytosol] + Menaquinol 8 [cytosol] + Nitrate [cytosol] -> H2O [cytosol] + 2 H+ [extracellular space] + Menaquinone 8 [cytosol] + Nitrite [cytosol]
   Genes: 1169261.3.230_3.peg or 1169261.3.231_4.peg or 1169261.3.232_2.peg or 1169261.3.233_1.peg

11. Trimethylamine N-oxide reductase (menaquinol 8) (TMAOR1), EC 1.6.6.9
   H+ + Menaquinol 8 + Trimethylamine N-oxide -> H2O + Menaquinone 8 + trimethylamine  (cytosol)

12. NADH dehydrogenase (demethylmenaquinone-8 & 0 protons) (NADH9), EC 1.6.5.3
   2-Demethylmenaquinone 8 + H+ + NADH -> 2-Demethylmenaquinol 8 + NAD+  (cytosol)
   Genes: (WUW_RS11085 or WUW_RS11070) or WUW_RS08790

13. Trimethylamine N-oxide reductase (demethylmenaquinol 8) (TMAOR2), EC 1.6.6.9
   2-Demethylmenaquinol 8 + H+ + Trimethylamine N-oxide -> 2-Demethylmenaquinone 8 + H2O + trimethylamine  (cytosol)